One subsystem of YL27 (AGStecher/OMM12-Resource), a genome-scale metabolic model of an organism or community that the file does not name: 33 reactions and 1 gene.

1. Butanoate:CoA ligase (AMP-forming), EC 6.2.1.2, 6.2.1.3
   ATP + CoA + Butyrate => H+ + AMP + PPi + Butyryl-CoA  (cytosol)
   Genes: QQR07952_1
   KEGG R01176; MetaNetX MNXR106852

2. Palmitate:CoA ligase (AMP-forming), EC 6.2.1.2, 6.2.1.3
   ATP + CoA + Palmitate => H+ + AMP + PPi + Palmitoyl-CoA  (cytosol)
   Genes: QQR07952_1
   KEGG R01280; MetaNetX MNXR99153

3. FACOAL140(ISO), EC 6.2.1.2, 6.2.1.3
   ATP + CoA + fa1 => AMP + PPi + fa1coa  (cytosol)
   Genes: QQR07952_1

4. FACOAL150(anteiso), EC 6.2.1.2, 6.2.1.3
   ATP + CoA + fa4 => AMP + PPi + fa4coa  (cytosol)
   Genes: QQR07952_1

5. FACOAL150(ISO), EC 6.2.1.2, 6.2.1.3
   ATP + CoA + fa3 => AMP + PPi + fa3coa  (cytosol)
   Genes: QQR07952_1

6. FACOAL160(ISO), EC 6.2.1.2, 6.2.1.3
   ATP + CoA + fa6 => AMP + PPi + fa6coa  (cytosol)
   Genes: QQR07952_1

7. FACOAL170(anteiso), EC 6.2.1.2, 6.2.1.3
   ATP + CoA + fa12 => AMP + PPi + fa12coa  (cytosol)
   Genes: QQR07952_1

8. FACOAL170(ISO), EC 6.2.1.2, 6.2.1.3
   ATP + CoA + fa11 => AMP + PPi + fa11coa  (cytosol)
   Genes: QQR07952_1

9. acyl-coenzyme A ligase, EC 6.2.1.2, 6.2.1.3
   ATP + CoA + Myristic acid => H+ + AMP + PPi + Myristoyl-CoA  (cytosol)
   Genes: QQR07952_1

10. fatty-acid-CoA ligase (decanoate transport via vectoral Co-A coupling), EC 6.2.1.2, 6.2.1.3
   ATP [cytosol] + CoA [cytosol] + H+ [extracellular space] + Decanoate [extracellular space] => 2 H+ [cytosol] + AMP [cytosol] + PPi [cytosol] + Decanoyl-CoA [cytosol]
   Genes: QQR07952_1

11. fatty-acid-CoA ligase (dodecanoate transport via vectoral Co-A coupling), EC 6.2.1.2, 6.2.1.3
   ATP [cytosol] + CoA [cytosol] + H+ [extracellular space] + ddca [extracellular space] => 2 H+ [cytosol] + AMP [cytosol] + PPi [cytosol] + Lauroyl-CoA [cytosol]
   Genes: QQR07952_1

12. fatty-acid-CoA ligase (tetradecanoate transport via vectoral Co-A coupling), EC 6.2.1.2, 6.2.1.3
   ATP [cytosol] + CoA [cytosol] + H+ [extracellular space] + Myristic acid [extracellular space] => 2 H+ [cytosol] + AMP [cytosol] + PPi [cytosol] + Myristoyl-CoA [cytosol]
   Genes: QQR07952_1

13. fatty-acid-CoA ligase (tetradecenoate transport via vectoral Co-A coupling), EC 6.2.1.2, 6.2.1.3
   ATP [cytosol] + CoA [cytosol] + H+ [extracellular space] + tetradecenoate [extracellular space] => H+ [cytosol] + AMP [cytosol] + PPi [cytosol] + Tetradecenoyl-CoA [cytosol]
   Genes: QQR07952_1

14. fatty-acid-CoA ligase (hexadecanoate transport via vectoral Co-A coupling), EC 6.2.1.2, 6.2.1.3
   ATP [cytosol] + CoA [cytosol] + H+ [extracellular space] + Palmitate [extracellular space] => 2 H+ [cytosol] + AMP [cytosol] + PPi [cytosol] + Palmitoyl-CoA [cytosol]
   Genes: QQR07952_1

15. fatty-acid-CoA ligase (hexadecenoate transport via vectoral Co-A coupling), EC 6.2.1.2, 6.2.1.3
   ATP [cytosol] + CoA [cytosol] + H+ [extracellular space] + hexadecenoate [extracellular space] => H+ [cytosol] + AMP [cytosol] + PPi [cytosol] + Hexadecenoyl-CoA [cytosol]
   Genes: QQR07952_1

16. fatty-acid-CoA ligase (octadecanoate transport via vectoral Co-A coupling), EC 6.2.1.2, 6.2.1.3
   ATP [cytosol] + CoA [cytosol] + H+ [extracellular space] + ocdca [extracellular space] => 2 H+ [cytosol] + AMP [cytosol] + PPi [cytosol] + strcoa [cytosol]
   Genes: QQR07952_1

17. fatty-acid-CoA ligase (octadecenoate transport via vectoral Co-A coupling), EC 6.2.1.2, 6.2.1.3
   ATP [cytosol] + CoA [cytosol] + H+ [extracellular space] + octadecenoate [extracellular space] => H+ [cytosol] + AMP [cytosol] + PPi [cytosol] + Octadecenoyl-CoA [cytosol]
   Genes: QQR07952_1

18. fatty-acid-CoA ligase (hexanoate transport via vectoral Co-A coupling), EC 6.2.1.2, 6.2.1.3
   ATP [cytosol] + CoA [cytosol] + H+ [extracellular space] + Hexanoate [extracellular space] => 2 H+ [cytosol] + AMP [cytosol] + PPi [cytosol] + Hexanoyl-CoA [cytosol]
   Genes: QQR07952_1

19. fatty-acid-CoA ligase (octanoate transport via vectoral Co-A coupling), EC 6.2.1.2, 6.2.1.3
   ATP [cytosol] + CoA [cytosol] + H+ [extracellular space] + octanoate [extracellular space] => 2 H+ [cytosol] + AMP [cytosol] + PPi [cytosol] + Octanoyl-CoA [cytosol]
   Genes: QQR07952_1

20. octanoyl-CoA ligase, EC 6.2.1.2, 6.2.1.3
   ATP + CoA + octanoate => H+ + AMP + PPi + Octanoyl-CoA  (cytosol)
   Genes: QQR07952_1
   MetaNetX MNXR99205

21. fatty-acid--CoA ligase (octadecynoate), EC 6.2.1.2, 6.2.1.3
   ATP + CoA + octadecynoate => AMP + PPi + Octadecynoyl-CoA  (cytosol)
   Genes: QQR07952_1

22. acyl-coenzyme A ligase, EC 6.2.1.2, 6.2.1.3
   ATP + CoA + ocdca => H+ + AMP + PPi + strcoa  (cytosol)
   Genes: QQR07952_1
   MetaNetX MNXR99164

23. acyl-coenzyme A ligase, EC 6.2.1.2, 6.2.1.3
   ATP + CoA + ddca => H+ + AMP + PPi + Lauroyl-CoA  (cytosol)
   Genes: QQR07952_1
   MetaNetX MNXR120051

24. fatty-acid--CoA ligase (decanoate), peroxisomal, EC 6.2.1.2, 6.2.1.3
   ATP + CoA + Decanoate => H+ + AMP + PPi + Decanoyl-CoA  (cytosol)
   Genes: QQR07952_1
   MetaNetX MNXR118203

25. fatty-acid--CoA ligase (Iso-C16:1), EC 6.2.1.2, 6.2.1.3
   ATP + CoA + Fatty acid (Iso-C16:1) <=> H+ + AMP + PPi + Iso-C16:1 CoA  (cytosol)
   Genes: QQR07952_1

26. fatty-acid--CoA ligase (anteiso-C17:1), EC 6.2.1.2, 6.2.1.3
   ATP + CoA + Fatty acid (Anteiso-C17:1) <=> H+ + AMP + PPi + Anteiso-C17:1 CoA  (cytosol)
   Genes: QQR07952_1

27. fatty-acid--CoA ligase (Iso-C17:1), EC 6.2.1.2, 6.2.1.3
   ATP + CoA + Fatty acid (Iso-C17:1) <=> H+ + AMP + PPi + Iso-C17:1 CoA  (cytosol)
   Genes: QQR07952_1

28. fatty-acid--CoA ligase (Iso-C14:0), EC 6.2.1.2, 6.2.1.3
   ATP + CoA + fa1 => AMP + PPi + Iso-C14:0 CoA  (cytosol)
   Genes: QQR07952_1

29. fatty-acid--CoA ligase (anteiso-C15:0), EC 6.2.1.2, 6.2.1.3
   ATP + CoA + fa4 => AMP + PPi + Anteiso-C15:0 CoA  (cytosol)
   Genes: QQR07952_1

30. fatty-acid--CoA ligase (Iso-C15:0), EC 6.2.1.2, 6.2.1.3
   ATP + CoA + fa3 => AMP + PPi + Iso-C15:0 CoA  (cytosol)
   Genes: QQR07952_1

31. fatty-acid--CoA ligase (Iso-C16:0), EC 6.2.1.2, 6.2.1.3
   ATP + CoA + fa6 => AMP + PPi + Iso-C16:0 CoA  (cytosol)
   Genes: QQR07952_1

32. fatty-acid--CoA ligase (Iso-C17:0), EC 6.2.1.2, 6.2.1.3
   ATP + CoA + fa11 => AMP + PPi + Iso-C17:0 CoA  (cytosol)
   Genes: QQR07952_1

33. acyl coa transferase (c18:1(c9)), EC 6.2.1.2, 6.2.1.3
   ATP + CoA + Oleate => H+ + AMP + PPi + cis-octadec-9-enoyl-coa  (cytosol)
   Genes: QQR07952_1
   MetaNetX MNXR122919

Subsystem: icosapentaenoate biosynthesis II (6-desaturase, mammals)